Cardiolipin Biosynthesis CL(i-13:0/i-19:0/i-21:0/24:0) (PW553761)

Organism: Mus musculus
Category: Metabolic
Propagated by homology from PW495514

Summary:
Cardiolipin (CL) is an important component of the inner mitochondrial membrane where it constitutes about 20% of the total lipid composition. It is essential for the optimal function of numerous enzymes that are involved in mitochondrial energy metabolism (Wikipedia). Cardiolipin biosynthesis occurs mainly in the mitochondria, but there also exists an alternative synthesis route for CDP-diacylglycerol that takes place in the endoplasmic reticulum. This second route may supplement this pathway. All membrane-localized enzymes are coloured dark green in the image. First, dihydroxyacetone phosphate (or glycerone phosphate) from glycolysis is used by the cytosolic enzyme glycerol-3-phosphate dehydrogenase [NAD(+)] to synthesize sn-glycerol 3-phosphate. Second, the mitochondrial outer membrane enzyme glycerol-3-phosphate acyltransferase esterifies an acyl-group to the sn-1 position of sn-glycerol 3-phosphate to form 1-acyl-sn-glycerol 3-phosphate (lysophosphatidic acid or LPA). Third, the enzyme 1-acyl-sn-glycerol-3-phosphate acyltransferase converts LPA into phosphatidic acid (PA or 1,2-diacyl-sn-glycerol 3-phosphate) by esterifying an acyl-group to the sn-2 position of the glycerol backbone. PA is then transferred to the inner mitochondrial membrane to continue cardiolipin synthesis. Fourth, magnesium-dependent phosphatidate cytidylyltransferase catalyzes the conversion of PA into CDP-diacylglycerol. Fifth, CDP-diacylglycerol--glycerol-3-phosphate 3-phosphatidyltransferase synthesizes phosphatidylglycerophosphate (PGP). Sixth, phosphatidylglycerophosphatase and protein-tyrosine phosphatase dephosphorylates PGP to form phosphatidylglycerol (PG). Last, cardiolipin synthase catalyzes the synthesis of cardiolipin by transferring a phosphatidyl group from a second CDP-diacylglycerol to PG. It requires a divalent metal cation cofactor.

Reactions among these elements:
1. Dihydroxyacetone phosphate + NADH => Glycerol 3-phosphate + NAD; catalyst: Glycerol-3-phosphate dehydrogenase [NAD(+)], cytoplasmic (Gpd1)
2. Isotridecanoyl-CoA + Glycerol 3-phosphate => Coenzyme A + LysoPA(i-13:0/0:0); catalyst: Glycerol-3-phosphate acyltransferase
3. LysoPA(i-13:0/0:0) + Isononadecanoyl-CoA => PA(i-13:0/i-19:0) + Coenzyme A; catalyst: 1-Acyl-sn-glycerol-3-phosphate acyltransferase epsilon
4. Cytidine triphosphate + PA(i-13:0/i-19:0) => Pyrophosphate + CDP-DG(i-13:0/i-19:0); catalyst: Phosphatidate cytidylyltransferase 2
5. CDP-DG(i-13:0/i-19:0) + Glycerol 3-phosphate => PGP(i-13:0/i-19:0) + Cytidine monophosphate; catalyst: CDP-diacylglycerol--glycerol-3-phosphate 3-phosphatidyltransferase, mitochondrial

Proteins:
Glycerol-3-phosphate dehydrogenase [NAD(+)], cytoplasmic (Gpd1, P13707); Glycerol-3-phosphate dehydrogenase [NAD(+)], cytoplasmic (Gpd1, Q5DTS5); 1-Acyl-sn-glycerol-3-phosphate acyltransferase epsilon (Agpat5, Q9D1E8); 1-acyl-sn-glycerol-3-phosphate acyltransferase epsilon (Agpat5, Q8CGN6); Phosphatidate cytidylyltransferase 2 (Cds2, Q99L43); Phosphatidate cytidylyltransferase 2 (Cds2, Q6NSU1); CDP-diacylglycerol--glycerol-3-phosphate 3-phosphatidyltransferase, mitochondrial (Pgs1, Q8BHF7); CDP-diacylglycerol--glycerol-3-phosphate 3-phosphatidyltransferase, mitochondrial (Pgs1, Q8R4R7); Phosphatidylglycerophosphatase and protein-tyrosine phosphatase 1 (Ptpmt1, Q66GT5); Phosphatidylglycerophosphatase and protein-tyrosine phosphatase 1 (Ptpmt1, Q9D622); Glycerol-3-phosphate acyltransferase; Cardiolipin synthase

Genes in the diagram:
Gpam, Crls1

Metabolites:
CDP-DG(i-13:0/i-19:0); Coenzyme A; Cytidine monophosphate; Cytidine triphosphate; Dihydroxyacetone phosphate; Glycerol 3-phosphate; Hydrogen Ion; Isononadecanoyl-CoA; Isotridecanoyl-CoA; LysoPA(i-13:0/0:0); NAD; NADH; PA(i-13:0/i-19:0); PG(16:0/16:0); PGP(i-13:0/i-19:0); Phosphate; Pyrophosphate; Water